2_gapfilling_blastp (AuReMe/MeneVal): L-arginine biosynthesis III (via N-acetyl-L-citrulline)
Organism: an organism or community that the file does not name
8 reactions and 11 genes.

1. Acetylornithine aminotransferase (ACETYLORNTRANSAM-RXN)
   2-oxoglutarate + N-acetyl-L-ornithine <-> N-acetyl-L-glutamate 5-semialdehyde + L-glutamate  (cytosol)
   Genes: (c2148) or (c4134)

2. N-acetyl-gamma-glutamyl-phosphate reductase (N-ACETYLGLUTPREDUCT-RXN)
   N-acetyl-L-glutamate 5-semialdehyde + NADP+ + phosphate <-> H+ + N-acetylglutamyl-phosphate + NADPH  (cytosol)
   Genes: c4917

3. Acetylglutamate kinase (ACETYLGLUTKIN-RXN)
   N-acetyl-L-glutamate + ATP <-> N-acetylglutamyl-phosphate + ADP  (cytosol)
   Genes: c4918

4. Amino-acid acetyltransferase (N-ACETYLTRANSFER-RXN)
   L-glutamate + acetyl-CoA <-> H+ + N-acetyl-L-glutamate + coenzyme A  (cytosol)
   Genes: c3412

5. Carbamoyl-phosphate synthase (CARBPSYN-RXN)
   2 ATP + hydrogencarbonate + L-glutamine + H2O -> L-glutamate + carbamoyl phosphate + 2 ADP + phosphate + 2 H+  (cytosol)
   Genes: (c0040) or (c0041)

6. Acetylornithine deacetylase (RXN-7933)
   N-acetyl-L-citrulline + H2O -> acetate + L-citrulline  (cytosol)
   Genes: c4916

7. Argininosuccinate synthase (ARGSUCCINSYN-RXN)
   L-aspartate + ATP + L-citrulline -> L-arginino-succinate + diphosphate + AMP + H+  (cytosol)
   Genes: c3929

8. Argininosuccinate lyase (ARGSUCCINLYA-RXN)
   L-arginino-succinate <-> fumarate + L-arginine  (cytosol)
   Genes: (c4990) or (c4919)

Genes: c4918, c2148, c4134, c4990, c4919, c3929, c0040, c0041, c4917, c3412, c4916